# Phosphatidylethanolamine Biosynthesis PE(24:1(15Z)/24:1(15Z)) (SMP0015895, PW016767)

Organism: Homo sapiens
Category: Metabolite Pathway / Metabolic

## Summary
Phosphatidylethanolamines (PE) are a class of phospholipids that incorporate a phosphoric acid headgroup into a diacylglycerol backbone. They are the second most abundant phospholipid in eukaryotic cell membranes, and contrary to phosphatidylcholine, it is concentrated with phosphatidylserine in the cell membrane's inner leaflet. In Homo sapiens, there exist two phosphatidylethanolamine biosynthesis pathways. In the visualization, all enzymes that are dark green in colour are membrane-localized. The first pathway synthesizes phosphatidylethanolamine from ethanolamine via the Kennedy pathway. First, the cytosol-localized enzyme choline/ethanolamine kinase catalyzes the conversion of choline into phosphocholine. Second, choline-phosphate cytidylyltransferase, localized to the endoplasmic reticulum membrane, catalyzes the conversion of phosphocholine to CDP-choline. Last, choline/ethanolaminephosphotransferase catalyzes phosphatidylcholine biosynthesis from CDP-choline. It requires either magnesium or manganese ions as cofactors. Phosphatidylethanolamine is also synthesized from phosphatidylserine at the mitochondrial inner membrane by phosphatidylserine decarboxylase. Phosphatidylserine, itself, is synthesized using a base-exchange reaction with phosphatidylcholine. This reaction is catalyzed by phosphatidylserine synthase which is located in the endoplasmic reticulum membrane.

## Proteins
Phosphatidylserine synthase 1 (PTDSS1, P48651); Phosphatidylserine decarboxylase proenzyme (PISD, Q9UG56); Ethanolamine-phosphate cytidylyltransferase (PCYT2, Q99447); Choline/ethanolaminephosphotransferase 1 (CEPT1, Q9Y6K0); Choline kinase alpha (CHKA, P35790)

## Metabolites
Adenosine diphosphate; Adenosine triphosphate; CDP-Ethanolamine; Carbon dioxide; Choline; Cytidine monophosphate; Cytidine triphosphate; DG(24:1(15Z)/24:1(15Z)/0:0); Ethanolamine; Hydrogen Ion; L-Serine; O-Phosphoethanolamine; PC(24:1(15Z)/24:1(15Z)); PE(24:1(15Z)/24:1(15Z)); PS(24:1(15Z)/24:1(15Z)); Pyrophosphate

## Steps
1. PC(24:1(15Z)/24:1(15Z)) + L-Serine => Choline + PS(24:1(15Z)/24:1(15Z)); catalysed by Phosphatidylserine synthase 1 (PTDSS1); EC 2.7.8.-
2. PS(24:1(15Z)/24:1(15Z)) => PE(24:1(15Z)/24:1(15Z)) + Carbon dioxide; catalysed by Phosphatidylserine decarboxylase proenzyme (PISD)
3. Ethanolamine + Adenosine triphosphate => Adenosine diphosphate + Hydrogen Ion + O-Phosphoethanolamine; catalysed by Choline kinase alpha (CHKA); EC 2.7.1.82
4. Cytidine triphosphate + O-Phosphoethanolamine => CDP-Ethanolamine + Pyrophosphate; catalysed by Ethanolamine-phosphate cytidylyltransferase (PCYT2); EC 2.7.7.14
5. CDP-Ethanolamine + DG(24:1(15Z)/24:1(15Z)/0:0) => Cytidine monophosphate + PE(24:1(15Z)/24:1(15Z)); catalysed by Choline/ethanolaminephosphotransferase 1 (CEPT1)

## Linked pathways
Phosphatidylcholine Biosynthesis via PC(24:1(15Z)/24:1(15Z))

## References
PMID 22791820, PMID 10893425, PMID 19915674, PMID 1618328, PMID 16554811, PMID 15489334, PMID 9083101, PMID 14702039